Methane metabolism - Chlamydia trachomatis Sweden2
KEGG pathway csw00680
Organism: Chlamydia trachomatis Sweden2 (Prokaryotes > Bacteria > Chlamydiota > Chlamydia)
The steps and any description are KEGG's general ones. This genome's genes are matched to them by orthology.
Class: Metabolism > Energy metabolism

[Reactions]
- Glycine => L-Serine. 5,10-Methylenetetrahydrofolate + Glycine + H2O <=> Tetrahydrofolate + L-Serine (R00945, EC 2.1.2.1). Catalysed by glycine hydroxymethyltransferase: glyA (SW2_4401).
- 2-Phospho-D-glycerate <=> Phosphoenolpyruvate. 2-Phospho-D-glycerate <=> Phosphoenolpyruvate + H2O (R00658, EC 4.2.1.11). Catalysed by enolase 1/2/3: eno (SW2_5971).
- Oxaloacetate => (S)-Malate. (S)-Malate + NAD+ <=> Oxaloacetate + NADH + H+ (R00342, EC 1.1.1.37). Catalysed by malate dehydrogenase: mdhC (SW2_3811).
- (2R)-3-Sulfolactate => 3-Sulfopyruvate. (2R)-3-Sulfolactate + NAD+ <=> 3-Sulfopyruvate + NADH + H+ (R07136, EC 1.1.1.37). Catalysed by malate dehydrogenase: mdhC.
- Glycerone phosphate <=> D-Fructose 1,6-bisphosphate. D-Fructose 1,6-bisphosphate <=> Glycerone phosphate + D-Glyceraldehyde 3-phosphate (R01068, EC 4.1.2.13). Catalysed by fructose-bisphosphate aldolase, class I: dhnA (SW2_2161).
- D-Fructose 6-phosphate => D-Fructose 1,6-bisphosphate. ATP + D-Fructose 6-phosphate <=> ADP + D-Fructose 1,6-bisphosphate (R00756, EC 2.7.1.11). Catalysed by 6-phosphofructokinase 1: pfkA (SW2_2061).
- L-Serine => 5,10-Methylenetetrahydromethanopterin. L-Serine + 5,6,7,8-Tetrahydromethanopterin <=> 5,10-Methylenetetrahydromethanopterin + Glycine + H2O (R09099, EC 2.1.2.1). Catalysed by glycine hydroxymethyltransferase: glyA.
- 2-Phospho-D-glycerate <=> 3-Phospho-D-glycerate (R01518, EC 5.4.2.11). Catalysed by 2,3-bisphosphoglycerate-dependent phosphoglycerate mutase: pgmA (SW2_7341).
